Terpenoid backbone biosynthesis in Acinetobacter nectaris
Subsystem of 1219382.0 (lanl/friendlyNets), a genome-scale metabolic model of Acinetobacter nectaris. It holds 11 reactions and 6 genes.
The model file names no subsystems; reactions are grouped by the subsystem or pathway that their identifiers have in BiGG, VMH, KEGG or MetaCyc, so a group may be only a fragment of its pathway.

1. 1-Deoxy-D-xylulose-5-phosphate isomeroreductase, EC 1.1.1.267
   2-C-methyl-D-erythritol4-phosphate + NADP <-> NADPH + H+ + 1-deoxy-D-xylulose5-phosphate  (cytosol)
   Genes: MCF9046023.1

2. CTP: 2-C-Methyl-D-erythritol 4-phosphate cytidylyltransferase, EC 2.7.7.60
   CTP + 2-C-methyl-D-erythritol4-phosphate -> PPi + 4--cytidine5-diphospho-2-C-methyl-D-erythritol  (cytosol)
   Genes: MCF9045838.1

3. ATP:4-(Cytidine 5'-diphospho)-2-C-methyl-D-erythritol 2-phosphotransferase, EC 2.7.1.148
   4--cytidine5-diphospho-2-C-methyl-D-erythritol + ATP -> ADP + H+ + 2-phospho-4--cytidine5-diphospho-2-C-methyl-D-erythritol  (cytosol)
   Genes: MCF9045202.1

4. 2-Phospho-4-(cytidine 5'-diphospho)-2-C-methyl-D-erythritol CMP-lyase (cyclizing), EC 4.6.1.12
   2-phospho-4--cytidine5-diphospho-2-C-methyl-D-erythritol <-> 2-C-methyl-D-erythritol2-4-cyclodiphosphate + CMP  (cytosol)
   Genes: MCF9045836.1

5. (E)-4-hydroxy-3-methylbut-2-en-1-yl-diphosphate:oxidized ferredoxinoxidoreductase (hydrating), EC 1.17.7.1
   2 H+ + 2-C-methyl-D-erythritol2-4-cyclodiphosphate + 2 Reducedferredoxin -> H2O + 1-Hydroxy-2-methyl-2-butenyl 4-diphosphate + 2 Oxidizedferredoxin  (cytosol)

6. 1-hydroxy-2-methyl-2-(E)-butenyl 4-diphosphate reductase (dmpp), EC 1.17.1.2
   1-Hydroxy-2-methyl-2-butenyl 4-diphosphate + NADH + H+ -> DMAPP + H2O + NAD  (cytosol)
   Genes: MCF9045447.1

7. Dimethylallyl-diphosphate:isopentenyl-diphosphate, EC 2.5.1.1
   Isopentenyldiphosphate + DMAPP -> PPi + H+ + Geranyldiphosphate  (cytosol)

8. Geranyl-diphosphate:isopentenyl-diphosphate geranyltrans-transferase, EC 2.5.1.10
   Geranyldiphosphate + Isopentenyldiphosphate -> PPi + H+ + Farnesyldiphosphate  (cytosol)
   Genes: MCF9046390.1

9. (2E,6E)-farnesyl-diphosphate:isopentenyl-diphosphate farnesyltranstransferase (adding 4 isopentenyl units), EC 2.5.1.30
   4 Isopentenyldiphosphate + Farnesyldiphosphate -> 4 PPi + 4 H+ + all-trans-Heptaprenyl diphosphate  (cytosol)

10. isopentenyl-diphosphate:NAD(P)+ oxidoreductase, EC 1.17.1.2
   NADPH + H+ + 1-Hydroxy-2-methyl-2-butenyl 4-diphosphate -> H2O + NADP + Isopentenyldiphosphate  (cytosol)
   Genes: MCF9045447.1

11. (2E,6E)-farnesyl-diphosphate:isopentenyl-diphosphate cistransferase (adding 8 isopentenyl units), EC 2.5.1.31
   7 Isopentenyldiphosphate + trans,trans,cis-Geranylgeranyl diphosphate -> 7 PPi + 7 H+ + Bactoprenyl diphosphate  (cytosol)

Genes: MCF9046023.1, MCF9045836.1, MCF9045202.1, MCF9045447.1, MCF9045838.1, MCF9046390.1